AGORA2 Stenotrophomonas maltophilia AU12 09: Drug metabolism
Organism: Stenotrophomonas maltophilia AU12 09
7 reactions and 2 genes.

- O2 [periplasm] + R788 (Fostamatinib) [periplasm] → Carbon dioxide [periplasm] + proton [cytosol] + hydrogenphosphate [cytosol] + R406 [periplasm]. Glycerone Phosphate Phosphohydrolase (Fostamatinib), periplasmatic, no gene assigned.
- Chloramphenicol + proton + Nicotinamide adenine dinucleotide phosphate - reduced ⇌ Water + Nicotinamide adenine dinucleotide phosphate + Nitrosochloramphenicol in the cytosol. Chloramphenicol Microbiota nitroreduction, encoded by 1235458.3.61.peg.
- Clonazepam + 3 proton + 3 Nicotinamide adenine dinucleotide phosphate - reduced ⇌ 7-Aminoclonazepam + 2 Water + 3 Nicotinamide adenine dinucleotide phosphate in the cytosol. Clonazepam Microbiota nitroreduction, encoded by 1235458.3.61.peg.
- 5-Fluorocytosine + Water + proton → 5-Fluorouracil + Ammonium in the cytosol. Cytosine Deaminase (5-Fluorocytosine), encoded by 1235458.3.1981.peg.
- ATP [cytosol] + Water [cytosol] + potassium [periplasm] → ADP [cytosol] + proton [periplasm] + potassium [cytosol] + hydrogenphosphate [cytosol]. H+/K+ Gastric/Non-Gastric P-ATPase And ABC ATPase, periplasmatic (EC 3.6.3.10, 3.6.3.12), no gene assigned.
- 3 proton + 3 Nicotinamide adenine dinucleotide phosphate - reduced + Nitrazepam, Benzalin, Neozepam ⇌ 7-Amino Nitrozepam + 2 Water + 3 Nicotinamide adenine dinucleotide phosphate in the cytosol. Nitrazepam Microbiota nitroreduction, encoded by 1235458.3.61.peg.
- 2 proton [periplasm] + Nicotinamide adenine dinucleotide - reduced [cytosol] + Nicotinamide adenine dinucleotide phosphate [cytosol] → 2 proton [cytosol] + Nicotinamide adenine dinucleotide [cytosol] + Nicotinamide adenine dinucleotide phosphate - reduced [cytosol]. NAD(P) transhydrogenase, periplasmatic (EC 1.6.1.1), no gene assigned.

Genes: 1235458.3.61.peg, 1235458.3.1981.peg